Published model iAI549: Histidine metabolism
Organism: an organism that the file does not name
10 reactions and 11 genes.
The model file names no subsystems; reactions are grouped by the subsystem or pathway that their identifiers have in BiGG, VMH, KEGG or MetaCyc, so a group may be only a fragment of its pathway.

1. phosphoribosylpyrophosphate synthetase, EC 2.7.6.1
   ATP + alpha D Ribose 5 phosphate <=> AMP + H + 5 Phospho alpha D ribose 1 diphosphate  (cytosol)
   Genes: 86

2. ATP phosphoribosyltransferase, EC 2.4.2.17
   ATP + 5 Phospho alpha D ribose 1 diphosphate => Diphosphate + 1 5 Phosphoribosyl ATP  (cytosol)
   Genes: 233

3. phosphoribosyl ATP pyrophosphatase, EC 3.6.1.31
   H2O + 1 5 Phosphoribosyl ATP => H + Diphosphate + 1 5 Phosphoribosyl AMP  (cytosol)
   Genes: 347

4. phosphoribosyl AMP cyclohydrolase, EC 3.5.4.19
   H2O + H + 1 5 Phosphoribosyl AMP => 1 5 Phosphoribosyl 5 5 phosphoribosylamino methylideneaminoimidazole 4 carboxamide  (cytosol)
   Genes: 347

5. 1 5 phosphoribosyl 5 5 phosphoribosylamino methylideneamino imidazole 4 carboxamide isomerase, EC 5.3.1.16
   1 5 Phosphoribosyl 5 5 phosphoribosylamino methylideneaminoimidazole 4 carboxamide <=> 5 5 phospho 1 deoxyribulos 1 ylamino methylideneamino 1 5 phosphoribosyl imidazole 4 carboxamide  (cytosol)
   Genes: 348

6. Imidazole glycerol 3 phosphate synthase, EC 2.4.2.-, 4.1.3.-, 4.3.2.
   L Glutamine + 5 5 phospho 1 deoxyribulos 1 ylamino methylideneamino 1 5 phosphoribosyl imidazole 4 carboxamide => 5 Amino 1 5 Phospho D ribosyl imidazole 4 carboxamide + D erythro 1 Imidazol 4 yl glycerol 3 phosphate + L Glutamate + 2 H  (cytosol)
   Genes: 294 or 273 or 297

7. imidazoleglycerol phosphate dehydratase, EC 4.2.1.19
   D erythro 1 Imidazol 4 yl glycerol 3 phosphate + H => H2O + 3 Imidazol 4 yl 2 oxopropyl phosphate  (cytosol)
   Genes: 230

8. histidinol phosphate transaminase, EC 2.6.1.9
   L Glutamate + 3 Imidazol 4 yl 2 oxopropyl phosphate => 2 Oxoglutarate + H + L Histidinol phosphate  (cytosol)
   Genes: 231

9. histidinol phosphatase, EC 3.1.3.15
   H2O + L Histidinol phosphate => L Histidinol + Phosphate  (cytosol)
   Genes: 424

10. histidinol dehydrogenase, EC 1.1.1.23
   H2O + L Histidinol + 2 NAD+ => 3 H + L Histidine + 2 Nicotinamide adenine dinucleotide reduced  (cytosol)
   Genes: 232